# Fatty acid degradation - Bradyrhizobium genosp. A
KEGG pathway bgea00071
Organism: Bradyrhizobium genosp. A (Prokaryotes > Bacteria > Alphaproteobacteria > Bradyrhizobium)
Derived from the reference map by orthology, which does not show that the pathway is active here.
Only part of this genome's gene assignments is listed here.
Class: Metabolism > Lipid metabolism

beta-Oxidation (module M00087, complete in this genome):
Step 1: Palmitoyl-CoA => trans-Hexadec-2-enoyl-CoA. Palmitoyl-CoA + FAD <=> trans-Hexadec-2-enoyl-CoA + FADH2 (R01279, EC 1.3.8.7). Catalysed by acyl-CoA dehydrogenase: ACP2YP_08380, ACP2YP_13170.
Step 2: trans-Hexadec-2-enoyl-CoA <=> (S)-3-Hydroxyhexadecanoyl-CoA. (S)-3-Hydroxyhexadecanoyl-CoA <=> trans-Hexadec-2-enoyl-CoA + H2O (R04738, EC 4.2.1.17). Catalysed by enoyl-CoA hydratase: ACP2YP_13550.
Step 3: (S)-3-Hydroxyhexadecanoyl-CoA <=> 3-Oxopalmitoyl-CoA. (S)-3-Hydroxyhexadecanoyl-CoA + NAD+ <=> 3-Oxopalmitoyl-CoA + NADH + H+ (R04737, EC 1.1.1.35). Catalysed by 3-hydroxyacyl-CoA dehydrogenase: ACP2YP_36160.
Step 4: 3-Oxopalmitoyl-CoA <=> Tetradecanoyl-CoA + Acetyl-CoA. Tetradecanoyl-CoA + Acetyl-CoA <=> CoA + 3-Oxopalmitoyl-CoA (R03991, EC 2.3.1.16). Catalysed by acetyl-CoA acyltransferase: ACP2YP_05395.
Step 5: Tetradecanoyl-CoA => trans-Tetradec-2-enoyl-CoA. Tetradecanoyl-CoA + FAD <=> trans-Tetradec-2-enoyl-CoA + FADH2 (R03990, EC 1.3.8.7). Catalysed by acyl-CoA dehydrogenase: ACP2YP_08380, ACP2YP_13170.
Step 6: trans-Tetradec-2-enoyl-CoA <=> (S)-3-Hydroxytetradecanoyl-CoA. (S)-3-Hydroxytetradecanoyl-CoA <=> trans-Tetradec-2-enoyl-CoA + H2O (R04740, EC 4.2.1.17). Catalysed by enoyl-CoA hydratase: ACP2YP_13550.
Step 7: (S)-3-Hydroxytetradecanoyl-CoA <=> 3-Oxotetradecanoyl-CoA. (S)-3-Hydroxytetradecanoyl-CoA + NAD+ <=> 3-Oxotetradecanoyl-CoA + NADH (R04739, EC 1.1.1.35). Catalysed by 3-hydroxyacyl-CoA dehydrogenase: ACP2YP_36160.
Step 8: 3-Oxotetradecanoyl-CoA <=> Lauroyl-CoA + Acetyl-CoA. Lauroyl-CoA + Acetyl-CoA <=> CoA + 3-Oxotetradecanoyl-CoA (R03858, EC 2.3.1.16). Catalysed by acetyl-CoA acyltransferase: ACP2YP_05395.
Step 9: Lauroyl-CoA => 2-trans-Dodecenoyl-CoA. Lauroyl-CoA + FAD <=> 2-trans-Dodecenoyl-CoA + FADH2 (R03857, EC 1.3.8.7). Catalysed by acyl-CoA dehydrogenase: ACP2YP_08380, ACP2YP_13170.
Step 10: 2-trans-Dodecenoyl-CoA <=> (S)-3-Hydroxydodecanoyl-CoA. (S)-3-Hydroxydodecanoyl-CoA <=> 2-trans-Dodecenoyl-CoA + H2O (R04170, EC 4.2.1.17). Catalysed by enoyl-CoA hydratase: ACP2YP_13550.
Step 11: (S)-3-Hydroxydodecanoyl-CoA <=> 3-Oxododecanoyl-CoA. (S)-3-Hydroxydodecanoyl-CoA + NAD+ <=> 3-Oxododecanoyl-CoA + NADH + H+ (R04741, EC 1.1.1.35). Catalysed by 3-hydroxyacyl-CoA dehydrogenase: ACP2YP_36160.
Step 12: 3-Oxododecanoyl-CoA <=> Decanoyl-CoA + Acetyl-CoA. Decanoyl-CoA + Acetyl-CoA <=> CoA + 3-Oxododecanoyl-CoA (R04742, EC 2.3.1.16). Catalysed by acetyl-CoA acyltransferase: ACP2YP_05395.
Step 13: Decanoyl-CoA => trans-Dec-2-enoyl-CoA. Decanoyl-CoA + FAD <=> trans-Dec-2-enoyl-CoA + FADH2 (R04754, EC 1.3.8.7). Catalysed by acyl-CoA dehydrogenase: ACP2YP_08380, ACP2YP_13170.
Step 14: trans-Dec-2-enoyl-CoA <=> (S)-Hydroxydecanoyl-CoA. (S)-Hydroxydecanoyl-CoA <=> trans-Dec-2-enoyl-CoA + H2O (R04744, EC 4.2.1.17). Catalysed by enoyl-CoA hydratase: ACP2YP_13550.
Step 15: (S)-Hydroxydecanoyl-CoA <=> 3-Oxodecanoyl-CoA. (S)-Hydroxydecanoyl-CoA + NAD+ <=> 3-Oxodecanoyl-CoA + NADH + H+ (R04743, EC 1.1.1.35). Catalysed by 3-hydroxyacyl-CoA dehydrogenase: ACP2YP_36160.
Step 16: 3-Oxodecanoyl-CoA <=> Octanoyl-CoA + Acetyl-CoA. Octanoyl-CoA + Acetyl-CoA <=> CoA + 3-Oxodecanoyl-CoA (R03778, EC 2.3.1.16). Catalysed by acetyl-CoA acyltransferase: ACP2YP_05395.
Step 17: Octanoyl-CoA => trans-Oct-2-enoyl-CoA. Octanoyl-CoA + FAD <=> trans-Oct-2-enoyl-CoA + FADH2 (R03777, EC 1.3.8.7). Catalysed by acyl-CoA dehydrogenase: ACP2YP_08380, ACP2YP_13170.
Step 18: trans-Oct-2-enoyl-CoA <=> (S)-3-Hydroxyoctanoyl-CoA. (S)-3-Hydroxyoctanoyl-CoA <=> trans-Oct-2-enoyl-CoA + H2O (R04746, EC 4.2.1.17). Catalysed by enoyl-CoA hydratase: ACP2YP_13550.
Step 19: (S)-3-Hydroxyoctanoyl-CoA <=> 3-Oxooctanoyl-CoA. (S)-3-Hydroxyoctanoyl-CoA + NAD+ <=> 3-Oxooctanoyl-CoA + NADH + H+ (R04745, EC 1.1.1.35). Catalysed by 3-hydroxyacyl-CoA dehydrogenase: ACP2YP_36160.
Step 20: 3-Oxooctanoyl-CoA <=> Hexanoyl-CoA + Acetyl-CoA. Hexanoyl-CoA + Acetyl-CoA <=> CoA + 3-Oxooctanoyl-CoA (R04747, EC 2.3.1.16). Catalysed by acetyl-CoA acyltransferase: ACP2YP_05395.
Step 21: Hexanoyl-CoA => trans-Hex-2-enoyl-CoA. Hexanoyl-CoA + FAD <=> trans-Hex-2-enoyl-CoA + FADH2 (R04751, EC 1.3.8.7). Catalysed by acyl-CoA dehydrogenase: ACP2YP_08380, ACP2YP_13170.
Step 22: trans-Hex-2-enoyl-CoA <=> (S)-Hydroxyhexanoyl-CoA. (S)-Hydroxyhexanoyl-CoA <=> trans-Hex-2-enoyl-CoA + H2O (R04749, EC 4.2.1.17). Catalysed by enoyl-CoA hydratase: ACP2YP_13550.
Step 23: (S)-Hydroxyhexanoyl-CoA <=> 3-Oxohexanoyl-CoA. (S)-Hydroxyhexanoyl-CoA + NAD+ <=> 3-Oxohexanoyl-CoA + NADH + H+ (R04748, EC 1.1.1.35). Catalysed by 3-hydroxyacyl-CoA dehydrogenase: ACP2YP_36160.
Step 24: 3-Oxohexanoyl-CoA <=> Butanoyl-CoA + Acetyl-CoA. Acetyl-CoA + Butanoyl-CoA <=> CoA + 3-Oxohexanoyl-CoA (R01177, EC 2.3.1.16). Catalysed by acetyl-CoA acyltransferase: ACP2YP_05395.
Step 25: Butanoyl-CoA => Crotonoyl-CoA. Butanoyl-CoA + FAD <=> FADH2 + Crotonoyl-CoA (R01175, EC 1.3.8.7). Catalysed by acyl-CoA dehydrogenase: ACP2YP_08380, ACP2YP_13170.
Step 26: Crotonoyl-CoA <=> (S)-3-Hydroxybutanoyl-CoA. (S)-3-Hydroxybutanoyl-CoA <=> Crotonoyl-CoA + H2O (R03026, EC 4.2.1.17). Catalysed by enoyl-CoA hydratase: ACP2YP_13550.
Step 27: (S)-3-Hydroxybutanoyl-CoA <=> Acetoacetyl-CoA. (S)-3-Hydroxybutanoyl-CoA + NAD+ <=> Acetoacetyl-CoA + NADH + H+ (R01975, EC 1.1.1.35). Catalysed by 3-hydroxyacyl-CoA dehydrogenase: ACP2YP_36160.
Step 28: Acetoacetyl-CoA <=> Acetyl-CoA. 2 Acetyl-CoA <=> CoA + Acetoacetyl-CoA (R00238, EC 2.3.1.16). Catalysed by acetyl-CoA acyltransferase: ACP2YP_05395.

Further reactions:
Hexadecanoic acid <=> Palmitoyl-CoA. ATP + Hexadecanoic acid + CoA <=> AMP + Palmitoyl-CoA + Diphosphate (R01280, EC 6.2.1.3). Catalysed by long-chain-fatty-acid---CoA ligase: ACP2YP_04085.
Primary alcohol <=> Aldehyde. Primary alcohol + NAD+ <=> Aldehyde + NADH + H+ (R00623, EC 1.1.1.1). Catalysed by S-(hydroxymethyl)glutathione dehydrogenase / alcohol dehydrogenase: ACP2YP_04240.
Aldehyde <=> Fatty acid. Aldehyde + NAD+ + H2O <=> Fatty acid + NADH + H+ (R00631, EC 1.2.1.3). Catalysed by aldehyde dehydrogenase (NAD+): ACP2YP_05825.

Modules complete in this genome:
beta-Oxidation, acyl-CoA synthesis (M00086)
beta-Oxidation (M00087)
